Organism: Bos taurus
Category: Metabolite Pathway / Metabolic
Propagated by homology from SMP0024028

Reactions among these elements:
1. Dihydroxyacetone phosphate + NADH => Glycerol 3-phosphate + NAD; catalysed by Glycerol-3-phosphate dehydrogenase [NAD(+)], cytoplasmic (GPD1)
2. Nervonoyl-CoA + Glycerol 3-phosphate => Coenzyme A + LysoPA(24:1(15Z)/0:0); catalysed by Glycerol-3-phosphate acyltransferase (GNPAT)
3. LysoPA(24:1(15Z)/0:0) + Adrenoyl-CoA => Coenzyme A + PA(24:1(15Z)/22:4(7Z,10Z,13Z,16Z)); catalysed by 1-Acyl-sn-glycerol-3-phosphate acyltransferase
4. PA(24:1(15Z)/22:4(7Z,10Z,13Z,16Z)) + Water => DG(24:1(15Z)/22:4(7Z,10Z,13Z,16Z)/0:0) + Phosphate; catalysed by Phosphatidate phosphatase
5. DG(24:1(15Z)/22:4(7Z,10Z,13Z,16Z)/0:0) + Docosadienoyl-CoA => TG(24:1(15Z)/22:4(7Z,10Z,13Z,16Z)/22:2(13Z,16Z)) + Coenzyme A; catalysed by Diacylglycerol O-acyltransferase

Proteins:
Glycerol-3-phosphate dehydrogenase [NAD(+)], cytoplasmic (GPD1, Q5EA88)

Metabolites:
Adrenoyl-CoA; Coenzyme A; DG(24:1(15Z)/22:4(7Z,10Z,13Z,16Z)/0:0); Dihydroxyacetone phosphate; Docosadienoyl-CoA; Glycerol 3-phosphate; Hydrogen Ion; LysoPA(24:1(15Z)/0:0); NAD; NADH; Nervonoyl-CoA; PA(24:1(15Z)/22:4(7Z,10Z,13Z,16Z)); Phosphate; TG(24:1(15Z)/22:4(7Z,10Z,13Z,16Z)/22:2(13Z,16Z)); Water

Description:
A triglyceride (TG, triacylglycerol, TAG, or triacylglyceride) is an ester derived from glycerol and three fatty acids. Triglycerides are the main constituents of body fat in humans and other animals, as well as vegetable fat. They are also present in the blood to enable the bidirectional transference of adipose fat and blood glucose from the liver, and are a major component of human skin oils. (Wikipedia) De novo biosynthesis of triglycerides is also known as the phosphatidic acid pathway, and it is mainly associated with the liver and adipose tissue. All membrane-localized enzymes are coloured dark green in the image. First, dihydroxyacetone phosphate (or glycerone phosphate) from glycolysis is used by the cytosolic enzyme glycerol-3-phosphate dehydrogenase [NAD(+)] to synthesize sn-glycerol 3-phosphate. Second, the mitochondrial outer membrane enzyme glycerol-3-phosphate acyltransferase esterifies an acyl-group to the sn-1 position of sn-glycerol 3-phosphate to form 1-acyl-sn-glycerol 3-phosphate (lysophosphatidic acid or LPA). The next three steps are localized to the endoplasmic reticulum membrane. The enzyme 1-acyl-sn-glycerol-3-phosphate acyltransferase converts LPA into phosphatidic acid (1,2-diacyl-sn-glycerol 3-phosphate) by esterifying an acyl-group to the sn-2 position of the glycerol backbone. Next, magnesium-dependent phosphatidate phosphatase catalyzes the conversion of phosphatidic acid into diacylglycerol. Last, the enzyme diacylglycerol O-acyltransferase synthesizes triacylglycerol from diacylglycerol and a fatty acyl-CoA.

References:
PMID 16305752, PMID 16276094, PMID 11860120, PMID 19393038, PMID 11827942, PMID 12077321

Pathway: De Novo Triacylglycerol Biosynthesis TG(24:1(15Z)/22:4(7Z,10Z,13Z,16Z)/22:2(13Z,16Z)) (SMP0156529)